Vitamin B12 metabolism in Ruminococcus torques ATCC 27756
Subsystem of AGORA2 Ruminococcus torques ATCC 27756, a genome-scale metabolic model of Ruminococcus torques ATCC 27756, version 2.01. It holds 28 reactions and 23 genes.

- ATP + Cobinamide + proton <=> Adenosyl cobinamide + triphosphate(5-) in the cytosol. Cobinamide adenyltransferase (EC 2.5.1.17), encoded by 411460.6.peg.529. MetaNetX MNXR81868.
- Adenosyl cobinamide + ATP => Adenosyl cobinamide phosphate + ADP + proton in the cytosol. Adenosyl cobinamide kinase (EC 2.7.1.156), encoded by 411460.6.peg.557. MetaNetX MNXR81559.
- Adenosyl cobinamide phosphate + GTP + proton => Adenosine-GDP-cobinamide + Diphosphate in the cytosol. Adenosyl cobinamide phosphate guanyltransferase (EC 2.7.1.156), encoded by 411460.6.557_35.peg. MetaNetX MNXR356.
- Adenosine-GDP-cobinamide + N1-(alpha-D-ribosyl)-5,6-dimethylbenzimidazole => Adenosylcobalamin + GMP + proton in the cytosol. Adenosylcobalamin 5-phosphate synthase (EC 3.1.3.73), encoded by 411460.6.542_37.peg. MetaNetX MNXR81563.
- ATP + Cob(I)alamin + proton <=> Adenosylcobalamin + triphosphate(5-) in the cytosol. cob(I)alamin adenosyltransferase (EC 2.5.1.17), encoded by 411460.6.peg.529. MetaNetX MNXR81874.
- Adenosyl cobinamide + GTP => Adenosyl cobinamide phosphate + GDP + proton in the cytosol. Adenosyl cobinamide kinase (GTP) (EC 2.7.1.156), encoded by 411460.6.peg.557. MetaNetX MNXR85460.
- S-Adenosyl-L-methionine + cobalt-precorrin 3 => S-Adenosyl-L-homocysteine + cobalt-precorrin 4 in the cytosol. precorrin-3B C17-methyltransferase (EC 2.1.1.131), encoded by 411460.6.421_9.peg or 411460.6.539_9.peg. MetaNetX MNXR68567.
- S-Adenosyl-L-methionine + cobalt-precorrin 5 + Water => Acetaldehyde + S-Adenosyl-L-homocysteine + cobalt-precorrin 6 + proton in the cytosol. precorrin-5 C1-methyltransferase (EC 2.1.1.-), encoded by 411460.6.peg.536. MetaNetX MNXR68569.
- cobalt-precorrin 6 + proton + Nicotinamide adenine dinucleotide phosphate - reduced => cobalt-dihydro-precorrin 6 + Nicotinamide adenine dinucleotide phosphate in the cytosol. precorrin-6A reductase (EC 1.3.1.54), encoded by 411460.6.10_15.peg. MetaNetX MNXR82030.
- 2 S-Adenosyl-L-methionine + cobalt-dihydro-precorrin 6 => 2 S-Adenosyl-L-homocysteine + Carbon dioxide + cobalt-precorrin 8 + proton in the cytosol. precorrin-6Y C5,15-methyltransferase (decarboxylating) (EC 2.1.1.132), encoded by 411460.6.540_21_17.peg. MetaNetX MNXR71639.
- cobalt-precorrin 8 <=> Cobyrinate in the cytosol. precorrin-8X methylmutase (EC 5.4.1.2), encoded by 411460.6.558_24.peg. MetaNetX MNXR82041.
- 2 ATP + Cobyrinate + 2 L-glutamine + Water => 2 ADP + Cob(II)yrinate a,c diamide + 2 L-glutamate + proton + Diphosphate in the cytosol. Cob(II)yrinate a,c-diamide synthase (glutamine-hydrolysing) (EC 6.3.1.-), encoded by 411460.6.541_27.peg. MetaNetX MNXR82083.
- S-Adenosyl-L-methionine + Cobalt-precorrin-5b => S-Adenosyl-L-homocysteine + cobalt-precorrin 6 in the cytosol. Precorrin-5 C1-methyltransferase, step 2, encoded by 411460.6.536_13.peg. MetaNetX MNXR71638.
- ATP + Cob(I)yrinate a,c diamide + proton => Adenosyl cobyrinate diamide + triphosphate(5-) in the cytosol. cob(I)yrinic acid a,c-diamide adenosyltransferase (EC 2.5.1.17), encoded by 411460.6.529_29.peg. MetaNetX MNXR82082.
- Adenosyl cobyrinate diamide + 4 ATP + 4 L-glutamine + 4 Water => adenosyl-cobyric acid + 4 ADP + 4 L-glutamate + 4 proton + 4 hydrogenphosphate in the cytosol. adenosylcobyric acid synthase (glutamine-hydrolysing) (EC 6.3.5.10), encoded by 411460.6.546.peg. MetaNetX MNXR81554.
- adenosyl-cobyric acid + D-1-Aminopropan-2-ol O-phosphate + ATP => Adenosyl cobinamide phosphate + ADP + proton + hydrogenphosphate in the cytosol. adenosylcobinamide-phosphate synthase (EC 6.3.1.10), encoded by 411460.6.544_33.peg. MetaNetX MNXR469.
- S-Adenosyl-L-methionine + Precorrin 3B => S-Adenosyl-L-homocysteine + 3 proton + Precorrin 4 in the cytosol. precorrin-3B C17-methyltransferase (EC 2.1.1.131), encoded by 411460.6.421_9.peg or 411460.6.539_9.peg. MetaNetX MNXR4114.
- S-Adenosyl-L-methionine + Precorrin 4 => S-Adenosyl-L-homocysteine + proton + Precorrin 5 in the cytosol. precorrin-4 C11-methyltransferase (EC 2.1.1.133), encoded by 411460.6.538.peg. MetaNetX MNXR4113.
- proton + Nicotinamide adenine dinucleotide phosphate - reduced + Precorrin 6A => Nicotinamide adenine dinucleotide phosphate + Precorrin 6B in the cytosol. precorrin-6A reductase (EC 1.3.1.54), encoded by 411460.6.10_15.peg. MetaNetX MNXR83575.
- 2 S-Adenosyl-L-methionine + Precorrin 6B => 2 S-Adenosyl-L-homocysteine + Carbon dioxide + 2 proton + Precorrin 8 in the cytosol. precorrin-6Y C5,15-methyltransferase (decarboxylating) (EC 2.1.1.132), encoded by 411460.6.540_21_17.peg. MetaNetX MNXR82040.
- proton + Precorrin 8 => Hydrogenobyrinate in the cytosol. precorrin-8X methylmutase (EC 5.4.1.2), encoded by 411460.6.558_24.peg. MetaNetX MNXR83577.
- 2 ATP + 2 L-glutamine + Water + Hydrogenobyrinate => 2 ADP + 2 L-glutamate + proton + Hydrogenobyrinate a,c diamide + Diphosphate in the cytosol. Hydrogenobyrinate  <=> Hydrogenobyrinate a,c diamide (EC 6.3.5.9, 6.3.5.11), encoded by 411460.6.541_27.peg. MetaNetX MNXR69835.
- N1-(5-Phospho-alpha-D-ribosyl)-5,6-dimethylbenzimidazole + Water => hydrogenphosphate + N1-(alpha-D-ribosyl)-5,6-dimethylbenzimidazole in the cytosol. alpha-ribazole 5-phosphate phosphatase (EC 3.1.3.-), encoded by 411460.6.peg.543. MetaNetX MNXR4671.
- proton + L-Threonine O-3-phosphate => D-1-Aminopropan-2-ol O-phosphate + Carbon dioxide in the cytosol. threonine-phosphate decarboxylase (EC 4.1.1.81), encoded by 411460.6.2391.peg or 411460.6.545.peg. MetaNetX MNXR5061.
- 2 S-Adenosyl-L-methionine + Uroporphyrinogen III => 2 S-Adenosyl-L-homocysteine + dihydrosirohydrochlorin + proton in the cytosol. uroporphyrinogen methyltransferase (EC 2.1.1.107), encoded by 411460.6.peg.548. MetaNetX MNXR5286.
- S-Adenosyl-L-methionine + dihydrosirohydrochlorin => S-Adenosyl-L-homocysteine + proton + Precorrin 3 A in the cytosol. precorrin-2 C20-methyltransferase (EC 2.1.1.130), encoded by 411460.6.537.peg. MetaNetX MNXR4115.
- dihydrosirohydrochlorin + Nicotinamide adenine dinucleotide => proton + Nicotinamide adenine dinucleotide - reduced + sirohydrochlorin in the cytosol. sirohydrochlorin dehydrogenase (NAD) (EC 1.3.1.76, 2.1.1.107), encoded by 411460.6.548_2.peg. MetaNetX MNXR69898.
- Co2+ + sirohydrochlorin => cobalt-precorrin 2 + proton in the cytosol. sirohydrochlorin cobaltochelatase, irreversible (EC 4.99.1.3), encoded by 411460.6.534_3.peg. MetaNetX MNXR85382.

Genes: 411460.6.557_35.peg, 411460.6.544_33.peg, 411460.6.546.peg, 411460.6.peg.557, 411460.6.542_37.peg, 411460.6.peg.529, 411460.6.421_9.peg, 411460.6.539_9.peg, 411460.6.peg.536, 411460.6.536_13.peg, 411460.6.540_21_17.peg, 411460.6.10_15.peg, 411460.6.558_24.peg, 411460.6.529_29.peg, 411460.6.541_27.peg, 411460.6.538.peg, 411460.6.537.peg, 411460.6.peg.543, 411460.6.534_3.peg, 411460.6.548_2.peg, 411460.6.2391.peg, 411460.6.545.peg, 411460.6.peg.548